Alanine, aspartate and glutamate metabolism in Coxiella burnetii (strain RSA 331 / Henzerling II)
Subsystem of Path2Models BMID000000140478, a genome-scale metabolic model of Coxiella burnetii (strain RSA 331 / Henzerling II). It holds 26 reactions and 30 genes.
The model assigns no subsystems; reactions are grouped by the KEGG pathway of their KEGG reaction, so a group may be only a fragment of its pathway. Arrows are two-way because the pipeline did not curate directions.

1. 5-phosphoribosylamine:diphosphate phospho-alpha-D-ribosyltransferase (glutamate-amidating) (MNXR55597_i), EC 2.4.2.14
   H2O + L-glutamine zwitterion + 5-phosphoribosyl diphosphate <=> diphosphate(3-) + 5-phosphonato-D-ribosylaminium(1-) + L-glutamate  (intracellular)
   Genes: COXBURSA331_A1050 or MetaCyc_GI0X_1056_MONOMER
   KEGG R01072

2. hydrogen-carbonate:L-glutamine amido-ligase (ADP-forming, carbamate-phosphorylating) (MNXR33037_i), EC 6.3.5.5
   H2O + 2 ATP + L-glutamine zwitterion + bicarbonate <=> 2 H(+) + carbamoyl phosphate(2-) + 2 ADP + L-glutamate + phosphate  (intracellular)
   Genes: COXBURSA331_A1430 or COXBURSA331_A1431 or MetaCyc_GI0X_1435_MONOMER or MetaCyc_GI0X_1436_MONOMER
   KEGG R00575

3. carbamoyl-phosphate:L-aspartate carbamoyltransferase (MNXR856_i), EC 2.1.3.2
   H(+) + N-carbamoyl-L-aspartate(2-) + phosphate <=> carbamoyl phosphate(2-) + L-aspartate(1-)  (intracellular)
   Genes: COXBURSA331_A2221 or MetaCyc_GI0X_2226_MONOMER
   KEGG R01397

4. IMP:L-aspartate ligase (GDP-forming) (MNXR54990_i), EC 6.3.4.4
   H(+) + IMP(2-) + L-aspartate(1-) + GTP <=> 2 H(+) + GDP(2-) + N(6)-(1,2-dicarboxylatoethyl)-AMP(4-) + phosphate  (intracellular)
   Genes: COXBURSA331_A0941 or MetaCyc_GI0X_948_MONOMER
   KEGG R01135

5. N6-(1,2-dicarboxyethyl)AMP AMP-lyase (fumarate-forming) (MNXR514_i), EC 4.3.2.2
   AMP + fumarate(2-) <=> N(6)-(1,2-dicarboxylatoethyl)-AMP(4-)  (intracellular)
   Genes: COXBURSA331_A1126 or MetaCyc_GI0X_1132_MONOMER
   KEGG R01083

6. L-aspartate:L-glutamine amido-ligase (AMP-forming) (MNXR33036_i), EC 6.3.5.4
   H2O + ATP + L-glutamine zwitterion + L-aspartate(1-) <=> H(+) + diphosphate(3-) + AMP + L-asparagine zwitterion + L-glutamate  (intracellular)
   Genes: COXBURSA331_A1110 or COXBURSA331_A1119 or MetaCyc_GI0X_1116_MONOMER or MetaCyc_GI0X_1125_MONOMER
   KEGG R00578

7. L-aspartate:ammonia ligase (AMP-forming) (MNXR844_i), EC 6.3.1.1, 6.3.5.4
   H(+) + diphosphate(3-) + AMP + L-asparagine zwitterion <=> NH4(+) + ATP + L-aspartate(1-)  (intracellular)
   Genes: COXBURSA331_A1110 or COXBURSA331_A1119 or MetaCyc_GI0X_1116_MONOMER or MetaCyc_GI0X_1125_MONOMER
   KEGG R00483

8. L-Aspartic acid:oxygen oxidoreductase (deaminating) (MNXR863_i), EC 1.4.3.15, 1.4.3.16, 1.4.3.2
   H2O + dioxygen + L-aspartate(1-) <=> NH4(+) + hydrogen peroxide + oxaloacetate  (intracellular)
   Genes: COXBURSA331_A0189
   KEGG R00357

9. L-Alanine:NAD+ oxidoreductase (deaminating) (MNXR621_i), EC 1.4.1.1
   H2O + L-alanine zwitterion + NAD(+) <=> H(+) + NADH(2-) + NH4(+) + pyruvate  (intracellular)
   Genes: COXBURSA331_A1261 or MetaCyc_GI0X_1267_MONOMER
   KEGG R00396

10. L-glutamate:NAD+ oxidoreductase (deaminating) (MNXR32818_i), EC 1.4.1.2, 1.4.1.3, 1.4.1.4
   H2O + NAD(+) + L-glutamate <=> H(+) + NADH(2-) + NH4(+) + 2-oxoglutarate  (intracellular)
   Genes: COXBURSA331_A1371 or COXBURSA331_A0630 or MetaCyc_GI0X_1376_MONOMER
   KEGG R00243

11. L-Aspartate:2-oxoglutarate aminotransferase (MNXR32641_i), EC 2.6.1.1
   oxaloacetate + L-glutamate <=> 2-oxoglutarate + L-aspartate(1-)  (intracellular)
   Genes: COXBURSA331_A0630 or MetaCyc_GI0X_635_MONOMER
   KEGG R00355

12. L-glutamate:NAD+ oxidoreductase (transaminating) (MNXR31608_i), EC 1.4.1.14
   H(+) + NADH(2-) + 2-oxoglutarate + L-glutamine zwitterion <=> NAD(+) + 2 L-glutamate  (intracellular)
   Genes: COXBURSA331_A0630 or COXBURSA331_A1371 or COXBURSA331_A1110 or COXBURSA331_A1119
   KEGG R00093

13. L-Glutamate:ammonia ligase (ADP-forming) (MNXR32767_i), EC 6.3.1.2
   H(+) + L-glutamine zwitterion + ADP + phosphate <=> NH4(+) + ATP + L-glutamate  (intracellular)
   Genes: COXBURSA331_A0614 or MetaCyc_GI0X_619_MONOMER
   KEGG R00253

14. (S)-1-pyrroline-5-carboxylate:NAD+ oxidoreductase (MNXR32068_i), EC 1.5.1.-, 1.5.1.12
   2 H2O + (S)-1-pyrroline-5-carboxylate + NAD(+) <=> H(+) + NADH(2-) + L-glutamate  (intracellular)
   Genes: COXBURSA331_A0744
   KEGG R00707

15. (S)-1-pyrroline-5-carboxylate:NADP+ oxidoreductase (MNXR32829_i), EC 1.5.1.12
   2 H2O + (S)-1-pyrroline-5-carboxylate + NADP(+) <=> H(+) + NADPH + L-glutamate  (intracellular)
   Genes: COXBURSA331_A0744 or MetaCyc_GI0X_749_MONOMER
   KEGG R00708

16. L-glutamine:D-fructose-6-phosphate isomerase (deaminating) (MNXR37162_i), EC 2.6.1.16
   L-glutamine zwitterion + beta-D-fructofuranose 6-phosphate(2-) <=> 2-ammonio-2-deoxy-D-glucopyranose 6-phosphate(1-) + L-glutamate  (intracellular)
   Genes: COXBURSA331_A1985 or MetaCyc_GI0X_1990_MONOMER
   KEGG R00768

17. L-Glutamine amidohydrolase (MNXR32746_i), EC 1.4.1.13, 1.4.7.1, 3.5.1.2, 3.5.1.38, 4.3.3.6, 6.3.5.4, 6.3.5.5
   H2O + L-glutamine zwitterion <=> NH4(+) + L-glutamate  (intracellular)
   Genes: COXBURSA331_A0614 or MetaCyc_GI0X_1116_MONOMER or MetaCyc_GI0X_1125_MONOMER or MetaCyc_GI0X_1435_MONOMER or MetaCyc_GI0X_1436_MONOMER
   KEGG R00256

18. L-Glutamate:NADP+ oxidoreductase (transaminating) (MNXR31609_i), EC 1.4.1.13
   H(+) + 2-oxoglutarate + L-glutamine zwitterion + NADPH <=> NADP(+) + 2 L-glutamate  (intracellular)
   Genes: COXBURSA331_A0630 or COXBURSA331_A1371 or COXBURSA331_A1110 or COXBURSA331_A1119
   KEGG R00114

19. L-Glutamate:NADP+ oxidoreductase (deaminating) (MNXR33333_i), EC 1.4.1.13, 1.4.1.2, 1.4.1.3, 1.4.1.4
   H2O + NADP(+) + L-glutamate <=> H(+) + NH4(+) + 2-oxoglutarate + NADPH  (intracellular)
   Genes: COXBURSA331_A0630 or COXBURSA331_A1371
   KEGG R00248

20. L-Alanine:2-oxoglutarate aminotransferase (MNXR32635_i), EC 2.6.1.2
   pyruvate + L-glutamate <=> 2-oxoglutarate + L-alanine zwitterion  (intracellular)
   Genes: COXBURSA331_A1261 or COXBURSA331_A0630
   KEGG R00258

21. L-Alanine:glyoxylate aminotransferase (MNXR574_i), EC 2.6.1.44
   pyruvate + glycine <=> L-alanine zwitterion + glyoxylate  (intracellular)
   Genes: COXBURSA331_A1261
   KEGG R00369

22. L-alanine:oxaloacetate aminotransferase (MNXR14595_i), EC 2.6.1.12
   pyruvate + L-aspartate(1-) <=> L-alanine zwitterion + oxaloacetate  (intracellular)
   Genes: COXBURSA331_A1261
   KEGG R00400

23. L-Asparagine amidohydrolase (MNXR842_i), EC 3.5.1.1, 3.5.1.38, 3.5.5.4
   NH4(+) + L-aspartate(1-) <=> L-asparagine zwitterion + H2O  (intracellular)
   Genes: COXBURSA331_A1110 or COXBURSA331_A1119
   KEGG R00485

24. N-Acetyl-L-aspartate amidohydrolase (MNXR3690_i), EC 3.5.1.15
   H2O + N-acetyl-L-aspartate(2-) <=> acetate + L-aspartate(1-)  (intracellular)
   Genes: MetaCyc_GI0X_1797_MONOMER
   KEGG R00488

25. L-Citrulline:L-aspartate ligase (AMP-forming) (MNXR783_i), EC 6.3.4.5
   H(+) + diphosphate(3-) + AMP + (N(omega)-L-arginino)succinate(1-) <=> L-citrulline zwitterion + ATP + L-aspartate(1-)  (intracellular)
   KEGG R01954

26. 2-(Nomega-L-arginino)succinate arginine-lyase (fumarate-forming) (MNXR782_i), EC 4.3.2.1
   L-argininium(1+) + fumarate(2-) <=> (N(omega)-L-arginino)succinate(1-)  (intracellular)
   KEGG R01086